RNA degradation in Yarrowia lipolytica
Subsystem of v4.1.2 (Halion1/dFBA-Y.lipo), a genome-scale metabolic model of Yarrowia lipolytica. It holds 3 reactions and 2 genes.

reaction | equation | compartment | EC | gene rule | PMID
enolase | 2-phospho-D-glyceric acid <-> H2O + phosphoenolpyruvate | cytoplasm | 4.2.1.11 | YALI0F16819g | 7520111
phosphofructokinase | ATP + D-fructose 6-phosphate -> ADP + D-fructose 1,6-bisphosphate + H+ | cytoplasm | 2.7.1.11 | YALI0D16357g and YALI0D16357g | 3007939
phosphofructokinase (s7p) | ATP + sedoheptulose 7-phosphate -> ADP + H+ + sedoheptulose 1,7-bisphosphate | cytoplasm | 2.7.1.11 | YALI0D16357g and YALI0D16357g | -